Fatty acid biosynthesis in Helicobacter pylori J166
Subsystem of 102611.3 (emmamglass/PATHGENN), a genome-scale metabolic model of Helicobacter pylori J166. It holds 39 reactions and 11 genes.
The model file names no subsystems; reactions are grouped by the subsystem or pathway that their identifiers have in BiGG, VMH, KEGG or MetaCyc, so a group may be only a fragment of its pathway.
Gene identifiers with a prefix, such as hpj:jhp_0181, appear to be sequence matches in KEGG and can belong to other species.

1. C-acyltransferase(decarboxylating, oxoacyl- and enoyl-reducing) (rxn31275_c), EC 1.3.1.9, 2.3.1.86
   Myristoyl-ACP + NAD <=> (2E)-Tetradecenoyl-[acp] + NADH + 2 H+  (cytosol)
   Genes: hpj:jhp_0181

2. C-acyltransferase(decarboxylating, oxoacyl- and enoyl-reducing and (rxn30116_c), EC 1.3.1.10, 2.3.1.85
   NADP + Myristoyl-ACP <=> NADPH + 2 H+ + (2E)-Tetradecenoyl-[acp]  (cytosol)
   Genes: hpj:jhp_0181

3. Fatty-Acid Synthase (rxn31326_c), EC 2.3.1.85, 2.3.1.86, 4.2.1.59
   HMA <=> H2O + (2E)-Tetradecenoyl-[acp]  (cytosol)
   Genes: hpl:HPB8_1544

4. Fatty-Acid Synthase (rxn31323_c), EC 2.3.1.85, 2.3.1.86, 4.2.1.58
   (R)-3-Hydroxyoctanoyl-[acyl-carrier protein] <=> H2O + (2E)-Octenoyl-[acp]  (cytosol)
   Genes: hpl:HPB8_1544

5. Enoyl-[Acyl-Carrier-Protein] Reductase (Nadph) (N-C8:0) (rxn34718_c), EC 1.3.1.10, 1.3.1.39, 2.3.1.85
   (2E)-Octenoyl-[acp] + NADPH + H+ <=> Octanoyl-ACP + NADP  (cytosol)
   Genes: hpj:jhp_0181

6. Trans Oct-2-Enoyl-[Acp] Reductase (rxn25746_c), EC 1.3.1.9, 2.3.1.86
   NAD + Octanoyl-ACP <=> NADH + H+ + (2E)-Octenoyl-[acp]  (cytosol)
   Genes: hpj:jhp_0181

7. 3-oxo-decanoyl-[acyl-carrier protein] synthase (rxn38486_c), EC 2.3.1.179, 2.3.1.180, 2.3.1.41
   Octanoyl-ACP + Malonyl-acyl-carrierprotein- <=> CO2 + 3-oxodecanoyl-acp + ACP  (cytosol)
   Genes: hpyc:HPOKI112_04255

8. (3R)-3-Hydroxydecanoyl-[acyl-carrier-protein]:NADP+ oxidoreductase (rxn31255_c), EC 1.1.1.100, 2.3.1.85, 2.3.1.86
   NADP + (R)-3-Hydroxydecanoyl-[acyl-carrier protein] <=> 3-oxodecanoyl-acp + NADPH + H+  (cytosol)
   Genes: pmx:PERMA_1399 or hpy:HP0561

9. 3-oxo-hexanoyl-[acyl-carrier protein] synthase (rxn38482_c), EC 2.3.1.179, 2.3.1.180, 2.3.1.41
   Malonyl-acyl-carrierprotein- + Butyryl-ACP <=> CO2 + 3-Oxohexanoyl-[acp] + ACP  (cytosol)
   Genes: hpyc:HPOKI112_04255

10. 3-Hydroxyhexanoyl-[Acyl-Carrier Protein] Reductase (rxn38484_c), EC 1.1.1.100, 2.3.1.85, 2.3.1.86
   NADP + D-3-Hydroxyhexanoyl-[acp] <=> 3-Oxohexanoyl-[acp] + NADPH  (cytosol)
   Genes: pmx:PERMA_1399 or hpy:HP0561

11. 3-oxoacyl-[acyl-carrier-protein] synthase (rxn31276_c), EC 2.3.1.179, 2.3.1.180, 2.3.1.41
   Myristoyl-ACP + Malonyl-acyl-carrierprotein- <=> CO2 + 3-oxohexadecanoyl-acp + ACP  (cytosol)
   Genes: hpyc:HPOKI112_04255

12. (3R)-3-Hydroxypalmitoyl-[acyl-carrier-protein]:NADP+ oxidoreductase (rxn31257_c), EC 1.1.1.100, 2.3.1.85, 2.3.1.86
   NADP + 2 H+ + R-3-hydroxypalmitoyl-acyl-carrierprotein- <=> 3-oxohexadecanoyl-acp + NADPH  (cytosol)
   Genes: pmx:PERMA_1399 or hpy:HP0561

13. Beta-Ketoacyl-Acp Synthetase (rxn38490_c), EC 2.3.1.179, 2.3.1.180, 2.3.1.41
   Dodecanoyl-ACP + Malonyl-acyl-carrierprotein- <=> CO2 + 3-oxotetradecanoyl-acp + ACP  (cytosol)
   Genes: hpyc:HPOKI112_04255

14. 3-Oxo-Meristoyl-[Acyl-Carrier Protein] Reductase (rxn38492_c), EC 1.1.1.100, 2.3.1.85, 2.3.1.86
   NADP + HMA <=> 3-oxotetradecanoyl-acp + NADPH  (cytosol)
   Genes: pmx:PERMA_1399 or hpy:HP0561

15. 3-oxo-octanoyl-[acyl-carrier protein] synthase (rxn38485_c), EC 2.3.1.179, 2.3.1.180, 2.3.1.41
   H+ + Hexanoyl-ACP + Malonyl-acyl-carrierprotein- <=> CO2 + 3-oxooctanoyl-acp + ACP  (cytosol)
   Genes: hpyc:HPOKI112_04255

16. (3R)-3-Hydroxyoctanoyl-[acyl-carrier-protein]:NADP+ oxidoreductase (rxn31256_c), EC 1.1.1.100, 2.3.1.85, 2.3.1.86
   NADP + (R)-3-Hydroxyoctanoyl-[acyl-carrier protein] <=> 3-oxooctanoyl-acp + NADPH + H+  (cytosol)
   Genes: pmx:PERMA_1399 or hpy:HP0561

17. Acetoacetyl-[Acyl-Carrier Protein] Synthase (rxn37965_c), EC 2.3.1.179, 2.3.1.180, 2.3.1.41
   Acetyl-ACP + Malonyl-acyl-carrierprotein- <=> CO2 + Acetoacetyl-ACP + ACP  (cytosol)
   Genes: hpyc:HPOKI112_04255

18. (3R)-3-Hydroxybutanoyl-[acyl-carrier protein]:NADP+ oxidoreductase (rxn31254_c), EC 1.1.1.100, 2.3.1.85, 2.3.1.86
   NADP + (R)-3-Hydroxybutanoyl-[acyl-carrier protein] <=> Acetoacetyl-ACP + NADPH  (cytosol)
   Genes: pmx:PERMA_1399 or hpy:HP0561

19. 3-oxo-dodecanoyl-[acyl-carrier protein] synthase (rxn38487_c), EC 2.3.1.179, 2.3.1.180, 2.3.1.41
   Decanoyl-ACP + Malonyl-acyl-carrierprotein- <=> CO2 + 3-oxododecanoyl-acp + ACP  (cytosol)
   Genes: hpyc:HPOKI112_04255

20. 3-Oxo-Dodecanoyl-[Acyl-Carrier Protein] Reductase (rxn38489_c), EC 1.1.1.100, 2.3.1.85, 2.3.1.86
   NADP + D-3-Hydroxydodecanoyl-[acp] <=> 3-oxododecanoyl-acp + NADPH  (cytosol)
   Genes: pmx:PERMA_1399 or hpy:HP0561

21. 3-Oxoacyl-[Acyl-Carrier-Protein] Synthase Homolog (rxn30096_c), EC 2.3.1.-, 2.3.1.179, 2.3.1.41
   H+ + hexadecanoyl-acp + Malonyl-acyl-carrierprotein- <=> 3-Oxostearoyl-[acp] + CO2 + ACP  (cytosol)
   Genes: hpyc:HPOKI112_04255

22. FabD (rxn30156_c), EC 2.3.1.39, 2.3.1.85, 2.3.1.86
   H+ + Malonyl-CoA + ACP <=> CoA + Malonyl-acyl-carrierprotein-  (cytosol)
   Genes: hpl:HPB8_1475

23. Fatty-Acid Synthase (rxn31322_c), EC 2.3.1.85, 2.3.1.86, 4.2.1.58
   D-3-Hydroxyhexanoyl-[acp] <=> H2O + (2E)-Hexenoyl-[acp]  (cytosol)
   Genes: hpl:HPB8_1544

24. Enoyl-[Acyl-Carrier-Protein] Reductase (Nadph) (N-C6:0) (rxn34717_c), EC 1.3.1.10, 1.3.1.39, 2.3.1.85
   (2E)-Hexenoyl-[acp] + NADPH + H+ <=> Hexanoyl-ACP + NADP  (cytosol)
   Genes: hpj:jhp_0181

25. Trans Hex-2-Enoyl-[Acp]-Reductase (rxn25745_c), EC 1.3.1.9, 2.3.1.86
   NAD + Hexanoyl-ACP <=> NADH + H+ + (2E)-Hexenoyl-[acp]  (cytosol)
   Genes: hpj:jhp_0181

26. Fatty-Acid Synthase (rxn31324_c), EC 2.3.1.85, 2.3.1.86, 4.2.1.58
   (R)-3-Hydroxydecanoyl-[acyl-carrier protein] <=> H2O + H+ + (2E)-Decenoyl-[acp]  (cytosol)
   Genes: hpl:HPB8_1544

27. 2enoyl-acp reductase (c10:0) (rxn31272_c), EC 1.3.1.9, 2.3.1.86
   Decanoyl-ACP + NAD <=> (2E)-Decenoyl-[acp] + NADH + 2 H+  (cytosol)
   Genes: hpj:jhp_0181

28. Enoyl-[Acyl-Carrier-Protein] Reductase (Nadph) (N-C10:0) (rxn34709_c), EC 1.3.1.10, 2.3.1.85
   NADPH + 2 H+ + (2E)-Decenoyl-[acp] <=> NADP + Decanoyl-ACP  (cytosol)
   Genes: hpj:jhp_0181

29. Crotonoyl-[Acyl-Carrier-Protein] Hydratase (rxn31321_c), EC 4.2.1.58
   (R)-3-Hydroxybutanoyl-[acyl-carrier protein] <=> H2O + But-2-enoyl-[acyl-carrier protein]  (cytosol)
   Genes: hpl:HPB8_1544

30. 2enoyl-acp reductase (c4:0) (rxn31253_c), EC 1.3.1.9, 2.3.1.86
   Butyryl-ACP + NAD <=> But-2-enoyl-[acyl-carrier protein] + NADH + 2 H+  (cytosol)
   Genes: hpj:jhp_0181

31. Enoyl-[Acyl-Carrier-Protein] Reductase (Nadph) (N-C4:0) (rxn34716_c), EC 1.3.1.10
   NADPH + 2 H+ + But-2-enoyl-[acyl-carrier protein] <=> NADP + Butyryl-ACP  (cytosol)
   Genes: hpj:jhp_0181

32. Fatty-Acid Synthase (rxn31325_c), EC 2.3.1.85, 2.3.1.86, 4.2.1.58
   D-3-Hydroxydodecanoyl-[acp] <=> H2O + (2E)-Dodecenoyl-[acp]  (cytosol)
   Genes: hpl:HPB8_1544

33. Trans Dodec-2-Enoyl-[Acp] Reductase (rxn25749_c), EC 1.3.1.9, 2.3.1.86
   Dodecanoyl-ACP + NAD <=> (2E)-Dodecenoyl-[acp] + NADH + 2 H+  (cytosol)
   Genes: hpj:jhp_0181

34. Enoyl-[Acyl-Carrier-Protein] Reductase (Nadph) (N-C12:0) (rxn34710_c), EC 1.3.1.10, 1.3.1.39, 2.3.1.85
   NADPH + 2 H+ + (2E)-Dodecenoyl-[acp] <=> NADP + Dodecanoyl-ACP  (cytosol)
   Genes: hpj:jhp_0181

35. Fatty-Acid Synthase (rxn31327_c), EC 2.3.1.85, 2.3.1.86, 4.2.1.61
   R-3-hydroxypalmitoyl-acyl-carrierprotein- + 2 H+ <=> H2O + (2E)-Hexadecenoyl-[acp]  (cytosol)
   Genes: hpl:HPB8_1544

36. Hexadecanoyl-[Acyl-Carrier Protein:Malonyl-Coa (rxn31887_c), EC 1.3.1.10, 2.3.1.85
   (2E)-Hexadecenoyl-[acp] + NADPH + H+ <=> hexadecanoyl-acp + NADP  (cytosol)
   Genes: hpj:jhp_0181

37. 2enoyl-acp reductase (c16:0) (rxn31277_c), EC 1.3.1.9, 2.3.1.86
   NAD + hexadecanoyl-acp <=> NADH + H+ + (2E)-Hexadecenoyl-[acp]  (cytosol)
   Genes: hpj:jhp_0181

38. ACCOACr (rxn38011_c), EC 6.4.1.2
   ATP + Acetyl-CoA + H2CO3 => Malonyl-CoA + ADP + Phosphate + H+  (cytosol)
   Genes: hpi:hp908_1076 or hpl:HPB8_753 or hpj:jhp_0884 or hcn:HPB14_05060

39. Acyl-Coenzyme A Ligase (rxn37337_c), EC 6.2.1.3
   Palmitate + ATP + CoA => Palmitoyl-CoA + PPi + AMP + H+  (cytosol)
   Genes: ful:C4N20_00865

Genes: hpj:jhp_0181, hpl:HPB8_1544, pmx:PERMA_1399, hpy:HP0561, hpi:hp908_1076, hpl:HPB8_753, hpj:jhp_0884, hcn:HPB14_05060, hpyc:HPOKI112_04255, ful:C4N20_00865, hpl:HPB8_1475